bin7.mdl (vicru93/Community-scale-metabolic-modelling-in-AD): Lysine biosynthesis
Organism: an organism or community that the file does not name
8 reactions and 2 genes.
The model file names no subsystems; reactions are grouped by the subsystem or pathway that their identifiers have in BiGG, VMH, KEGG or MetaCyc, so a group may be only a fragment of its pathway.

- L-2-Amino-6-oxopimelate -> H2O + H+ + tetrahydrodipicolinate in the cytosol. rxn03012 (EC 3.5.99.-), no gene assigned. Rhea 24798, 24800; KEGG R04336; MetaNetX MNXR139271, MNXR108820.
- 2-Oxoadipate + L-Glutamate -> L-2-Aminoadipate + 2-Oxoglutarate in the cytosol. L-2-Aminoadipate:2-oxoglutarate aminotransferase (EC 2.6.1.39), no gene assigned. Rhea 12604; KEGG R01939; MetaNetX MNXR95160.
- UDP-N-acetylmuramoyl-L-alanyl-D-glutamate + ATP + meso-2,6-Diaminopimelate -> ADP + Phosphate + H+ + UDP-N-acetylmuramoyl-L-alanyl-D-gamma-glutamyl-meso-2-6-diaminopimelate in the cytosol. UDP-N-acetylmuramoyl-L-alanyl-D-glutamate:(L)-meso-2,6-diaminoheptanedioate gamma-ligase (ADP-forming) (EC 6.3.2.13), no gene assigned. Rhea 23679, 23677; KEGG R02788; MetaNetX MNXR107722, MNXR138890.
- ATP + Ala-Ala + UDP-N-acetylmuramoyl-L-alanyl-D-gamma-glutamyl-meso-2-6-diaminopimelate -> ADP + Phosphate + H+ + UDP-N-acetylmuramoyl-L-alanyl-D-glutamyl-6-carboxy-L-lysyl-D-alanyl- D-alanine in the cytosol. UDP-N-acetylmuramoyl-L-alanyl-D-glutamyl-meso-2,6-diaminoheptanedioate:D-alanyl-D-alanine ligase(ADP-forming) (EC 6.3.2.10, 6.3.2.15), encoded by bin7_SPAdes_re-assembly_contigs.fa_assembly.RAST.CDS.284 and bin7_SPAdes_re-assembly_contigs.fa_assembly.RAST.CDS.284_mRNA. Rhea 28375, 28377; KEGG R04617; MetaNetX MNXR139294.
- NADH + H+ + Dihydrodipicolinate -> NAD + tetrahydrodipicolinate in the cytosol. 2,3,4,5-Tetrahydrodipicolinate:NAD+ oxidoreductase (EC 1.3.1.26), no gene assigned. Rhea 35326; KEGG R04198; MetaNetX MNXR139259, MNXR142019.
- 2-Aminoadipate 6-semialdehyde + NADPH + L-Glutamate + H+ -> H2O + NADP + Saccharopine in the cytosol. N6-(L-1,3-Dicarboxypropyl)-L-lysine:NADP+ oxidoreductase (EC 1.5.1.10), no gene assigned. Rhea 10023; KEGG R02315; MetaNetX MNXR104236.
- alpha-Aminoadipoyl-C6-AMP + Holo-Lys2 -> Aminoadip.-S + AMP + H+ in the cytosol. L-2-Aminoadipate-6-semialdehyde:NAD(P)+ 6-oxidoreductase (EC 1.2.1.31), no gene assigned. KEGG R04863; MetaNetX MNXR109173.
- NADPH + H+ + Aminoadip.-S -> NADP + 2-Aminoadipate 6-semialdehyde + Holo-Lys2 in the cytosol. L-2-Aminoadipate-6-semialdehyde:NAD(P)+ 6-oxidoreductase (EC 1.2.1.31), no gene assigned. KEGG R04390; MetaNetX MNXR108861.